One subsystem of EMBL GEMs Mycobacterium vanbaalenii PYR 1, a genome-scale metabolic model of Mycobacterium vanbaalenii PYR 1: 28 reactions and 40 genes.
The model file names no subsystems; reactions are grouped by the subsystem or pathway that their identifiers have in BiGG, VMH, KEGG or MetaCyc, so a group may be only a fragment of its pathway.

1. Acetylornithine deacetylase, EC 3.5.1.16
   N2-Acetyl-L-ornithine + H2O → Acetate + Ornithine  (cytosol)
   Genes: WP_041306665.1

2. Ornithine carbamoyltransferase, EC 2.1.3.3
   Carbamoyl phosphate + Ornithine ⇌ L-Citrulline + H+ + Phosphate  (cytosol)
   Genes: WP_011778653.1 or WP_011780513.1

3. Argininosuccinate synthase, EC 6.3.4.5
   L-Aspartate + ATP + L-Citrulline → AMP + N(omega)-(L-Arginino)succinate + H+ + Diphosphate  (cytosol)
   Genes: WP_011780511.1

4. Argininosuccinate lyase, EC 4.3.2.1
   N(omega)-(L-Arginino)succinate ⇌ L-Arginine + Fumarate  (cytosol)
   Genes: WP_011780510.1

5. Arginine decarboxylase, EC 4.1.1.19
   L-Arginine + H+ → Agmatine + CO2  (cytosol)
   Genes: WP_011780130.1

6. Agmatinase, EC 3.5.3.11
   Agmatine + H2O → Putrescine + Urea  (cytosol)
   Genes: WP_011777371.1 or WP_011778088.1

7. Putrescine Transaminase, EC 2.6.1.82
   2-Oxoglutarate + Putrescine → 4-Aminobutanal + L-Glutamate  (cytosol)
   Genes: WP_011782682.1 or WP_011782919.1

8. Aminobutyraldehyde dehydrogenase, EC 1.2.1.3
   4-Aminobutanal + H2O + NAD+ → 4-Aminobutanoate + 2 H+ + NADH  (cytosol)
   Genes: WP_011777673.1 or WP_011779797.1

9. 4-aminobutyrate transaminase, EC 2.6.1.19
   4-Aminobutanoate + 2-Oxoglutarate → L-Glutamate + Succinic semialdehyde  (cytosol)
   Genes: WP_011778906.1 or WP_011779063.1 or WP_011779798.1 or WP_011780132.1 or WP_011782919.1 or WP_036377222.1

10. N-acetylglutamate synthase, EC 2.3.1.1
   Acetyl-CoA + L-Glutamate → N-Acetyl-L-glutamate + CoA + H+  (cytosol)
   Genes: WP_011778746.1 or WP_011779620.1 or WP_011780516.1

11. Acetylglutamate kinase, EC 2.7.2.8
   N-Acetyl-L-glutamate + ATP → N-Acetyl-L-glutamyl 5-phosphate + ADP  (cytosol)
   Genes: WP_011780515.1

12. N-acetyl-g-glutamyl-phosphate reductase, EC 1.2.1.38
   N-Acetyl-L-glutamate 5-semialdehyde + NADP+ + Phosphate ⇌ N-Acetyl-L-glutamyl 5-phosphate + H+ + NADPH  (cytosol)
   Genes: WP_011780517.1

13. Acetylornithine transaminase, EC 2.6.1.11
   N2-Acetyl-L-ornithine + 2-Oxoglutarate ⇌ N-Acetyl-L-glutamate 5-semialdehyde + L-Glutamate  (cytosol)
   Genes: WP_011780353.1 or WP_011780514.1 or WP_011782919.1

14. N-acetylornithine deacetylase
   N-Acetyl-L-glutamate 5-semialdehyde + H2O → Acetate + L-Glutamate 5-semialdehyde  (cytosol)
   Genes: WP_041306665.1

15. L-glutamate 5-semialdehyde dehydratase (spontaneous)
   L-Glutamate 5-semialdehyde → 1-Pyrroline-5-carboxylate + H+ + H2O  (cytosol)
   Genes: none (spontaneous)

16. 1-pyrroline-5-carboxylate dehydrogenase, EC 1.5.1.12
   1-Pyrroline-5-carboxylate + 2 H2O + NAD+ → L-Glutamate + H+ + NADH  (cytosol)
   Genes: WP_011781678.1

17. Glutamate 5-kinase, EC 2.7.2.11
   ATP + L-Glutamate → ADP + L-Glutamate 5-phosphate  (cytosol)
   Genes: WP_011781100.1

18. Glutamate-5-semialdehyde dehydrogenase, EC 1.2.1.41
   L-Glutamate 5-phosphate + H+ + NADPH → L-Glutamate 5-semialdehyde + NADP+ + Phosphate  (cytosol)
   Genes: WP_011781091.1

19. Glutamate 5 semialdehyde dehydrogenase, EC 1.2.1.41
   L-Glutamate 5-phosphate + H+ + NADH → L-Glutamate 5-semialdehyde + NAD+ + Phosphate  (cytosol)
   Genes: WP_011781091.1

20. Pyrroline-5-carboxylate reductase, EC 1.5.1.2
   1-Pyrroline-5-carboxylate + 2 H+ + NADPH → NADP+ + L-Proline  (cytosol)
   Genes: WP_036367645.1

21. Proline dehydrogenase, EC 1.5.99.8
   FAD + L-Proline → 1-Pyrroline-5-carboxylate + FADH2 + H+  (cytosol)
   Genes: WP_011781677.1

22. Pyrroline-5-carboxylate reductase(nadh), EC 1.5.99.8
   1-Pyrroline-5-carboxylate + 2 H+ + NADH → NAD+ + L-Proline  (cytosol)
   Genes: WP_036367645.1

23. Succinate-semialdehyde dehydrogenase (NAD), EC 1.2.1.24
   H2O + NAD+ + Succinic semialdehyde → 2 H+ + NADH + Succinate  (cytosol)
   Genes: WP_011777801.1 or WP_011779083.1 or WP_011780352.1 or WP_011781969.1 or WP_011782022.1

24. Succinate-semialdehyde dehydrogenase (NADP), EC 1.2.1.79
   H2O + NADP+ + Succinic semialdehyde → 2 H+ + NADPH + Succinate  (cytosol)
   Genes: WP_011777801.1 or WP_011779083.1 or WP_011780352.1 or WP_011782022.1 or WP_011782097.1 or WP_041307449.1

25. Ornithine Decarboxylase, EC 4.1.1.17
   H+ + Ornithine → CO2 + Putrescine  (cytosol)
   Genes: WP_011780130.1

26. Ornithine transaminase, EC 2.6.1.13
   2-Oxoglutarate + Ornithine → L-Glutamate + L-Glutamate 5-semialdehyde  (cytosol)
   Genes: WP_011778553.1 or WP_011782682.1 or WP_011782919.1

27. Aminopeptidase (pro-gly)
   H2O + L-Prolinylglycine → Glycine + L-Proline  (cytosol)
   Genes: WP_011780772.1

28. Carbamoyl-phosphate synthase (glutamine-hydrolysing), EC 6.3.5.5
   2 ATP + L-Glutamine + H2O + Bicarbonate → 2 ADP + Carbamoyl phosphate + L-Glutamate + 2 H+ + Phosphate  (cytosol)
   Genes: WP_011779879.1 or WP_011779880.1

Subsystem: Arginine and proline metabolism